KBase model GCF_000007125.1: genome-scale metabolic model of Brucella melitensis bv. 1 str. 16M

The model has 1191 reactions, 1115 metabolites and 849 genes. Metabolites by compartment: cytosol 1034, extracellular space 81.
The model file names no subsystems; reactions are grouped by the subsystem or pathway that their identifiers have in BiGG, VMH, KEGG or MetaCyc, so a group may be only a fragment of its pathway.

Subsystems (reactions, genes):
- Reactions with no subsystem: 214, 179
- Glycerophospholipid metabolism: 104, 16
- Exchange and demand reactions: 83, 0
- Transport: 54, 63
- Purine metabolism: 44, 46
- Porphyrin and chlorophyll metabolism: 36, 26
- Pyrimidine metabolism: 34, 32
- Fatty acid biosynthesis: 29, 16
- Arginine and proline metabolism: 25, 21
- Transport, Inner Membrane: 25, 79
- Glycine, serine and threonine metabolism: 25, 34
- Valine, leucine and isoleucine degradation: 22, 29
- Glycolysis / Gluconeogenesis: 20, 30
- Phenylalanine, tyrosine and tryptophan biosynthesis: 19, 18
- Lipopolysaccharide biosynthesis: 18, 8
- Fatty acid elongation: 17, 8
- Cysteine and methionine metabolism: 15, 13
- Pentose phosphate pathway: 15, 16
- Histidine metabolism: 14, 19
- Glyoxylate and dicarboxylate metabolism: 14, 17
- Folate biosynthesis: 13, 10
- Alanine, aspartate and glutamate metabolism: 13, 15
- Ubiquinone and other terpenoid-quinone biosynthesis: 13, 10
- Terpenoid backbone biosynthesis: 12, 5
- Oxidative Phosphorylation: 11, 20
- Vitamin B6 metabolism: 11, 7
- Citrate cycle (TCA cycle): 11, 10
- Pantothenate and CoA biosynthesis: 11, 8
- Pentose and glucuronate interconversions: 11, 12
- Pyruvate metabolism: 10, 13
- Nicotinate and nicotinamide metabolism: 10, 8
- Lipopolysaccharide Biosynthesis / Recycling: 10, 0
- Riboflavin metabolism: 9, 6
- Valine, leucine and isoleucine biosynthesis: 9, 7
- Lysine biosynthesis: 9, 6
- Amino sugar and nucleotide sugar metabolism: 9, 11
- Peptidoglycan biosynthesis: 7, 4
- Streptomycin biosynthesis: 7, 6
- Propanoate metabolism: 7, 6
- Thiamine metabolism: 7, 5
- One carbon pool by folate: 7, 5
- Inorganic Ion Transport and Metabolism: 7, 15
- Cofactor and Prosthetic Group Biosynthesis: 6, 6
- Tyrosine metabolism: 6, 6
- Benzoate degradation: 5, 8
- beta-Alanine metabolism: 5, 11
- Inositol phosphate metabolism: 5, 5
- Fatty Acid Degradation: 5, 9
- Glutathione metabolism: 4, 7
- Fructose and mannose metabolism: 4, 6
- Naphthalene degradation: 4, 3
- Galactose metabolism: 4, 7
- Glycerolipid metabolism: 4, 14
- Carotenoid biosynthesis: 3, 1
- Phenylalanine metabolism: 3, 6
- Nitrogen metabolism: 3, 5
- Carbon fixation in photosynthetic organisms: 3, 3
- Sulfur metabolism: 3, 3
- D-Alanine metabolism: 3, 2
- D-Glutamine and D-glutamate metabolism: 3, 3
- Biotin metabolism: 3, 3
- Alternate Carbon Metabolism: 3, 4
- Cysteine Metabolism: 2, 3
- glycerol-3-phosphate to cytochrome bo oxidase electron transfer: 2, 1
- Transport, Vacuolar: 2, 2
- Methane metabolism: 2, 3
- Aminobenzoate degradation: 2, 3
- superpathway of chorismate metabolism: 2, 1
- Lysine degradation: 2, 5
- Butanoate metabolism: 2, 2
- Citric Acid Cycle: 2, 4
- adenosylcobalamin biosynthesis II (aerobic): 2, 2
- aerobic respiration I (cytochrome c): 2, 5
- Ascorbate and aldarate metabolism: 2, 1
- Synthesis and degradation of ketone bodies: 2, 3
- long-chain fatty acid activation: 2, 1
- Lipid A-core biosynthesis (E. coli K-12): 2, 0
- (aminomethyl)phosphonate degradation: 1, 1
- Taurine and hypotaurine metabolism: 1, 1
- Polycyclic aromatic hydrocarbon degradation: 1, 2
- Purine and Pyrimidine Biosynthesis: 1, 1
- poly(ribitol phosphate) wall teichoic acid biosynthesis I (B. subtilis): 1, 1
- Vitamin B12 metabolism: 1, 1
- superpathway of phospholipid biosynthesis I (bacteria): 1, 2
- Peptidoglycan Metabolism: 1, 1
- superoxide radicals degradation: 1, 3
- choline-O-sulfate degradation: 1, 1
- Dioxin degradation: 1, 2
- Oxidoreduction of electron transfer metabolites: 1, 14
- rubber biosynthesis: 1, 1
- Alanine and Aspartate Metabolism: 1, 2
- heterolactic fermentation: 1, 1
- ATP biosynthesis: 1, 6
- Starch and sucrose metabolism: 1, 1
- superpathway of methylglyoxal degradation: 1, 1
- enterobacterial common antigen biosynthesis: 1, 1
- Methionine and cysteine metabolism: 1, 1
- Valine, leucine, and isoleucine metabolism: 1, 5
- Carbon fixation pathways in prokaryotes: 1, 4
- superpathway of cytosolic glycolysis (plants), pyruvate dehydrogenase and TCA cycle: 1, 3
- Channel-type facilitator: 1, 2
- Styrene degradation: 1, 1
- Inositol Metabolism: 1, 1
- Nucleotide Metabolism: 1, 1
- superpathway of histidine, purine, and pyrimidine biosynthesis: 1, 1
- Transport, Outer Membrane Porin: 1, 1
- Tryptophan metabolism: 1, 1
- Respiration: 1, 1
- pentose phosphate pathway (oxidative branch) I: 1, 1
- Fatty acid activation: 1, 1
- Toluene degradation: 1, 0
- L-lysine biosynthesis I: 1, 0
- superpathway of (Kdo)2-lipid A biosynthesis: 1, 0
- Threonine and Lysine Metabolism: 1, 0
- Fatty acid synthesis: 1, 0
- Teichoic acid biosynthesis: 1, 0
- Lipids: 1, 0
- Transport, extracellular: 1, 0

Biomass reaction GramNegativeBiomass auto biomass: 35.5403 H2O + 40.1102 ATP + 0.00309647 NAD + 0.00309647 NADP + 0.00309647 CoA + 0.00309647 FAD + 0.00309647 Pyridoxal phosphate + 0.00309647 S-Adenosyl-L-methionine + 0.219088 L-Glutamate + 0.00309647 Heme + 0.00309647 Mn2+ + 0.50987 Glycine + 0.00309647 Zn2+ + 0.427934 L-Alanine + 0.135407 GTP + 0.285438 L-Lysine + 0.200831 L-Aspartate + 0.00309647 GSH + 0.00309647 Sulfate + 0.246697 L-Arginine + 0.0841036 CTP + 0.219088 L-Glutamine + 0.179456 L-Serine + 0.00309647 TPP + 0.00309647 Cu2+ + 0.127801 L-Methionine + 0.0908319 UTP + 0.00309647 Ca2+ + 0.0472019 L-Tryptophan + 0.154519 L-Phenylalanine + 0.120677 L-Tyrosine + 0.0761465 L-Cysteine + 0.00309647 Tetrahydrofolate + 0.00309647 Cl- + 0.375389 L-Leucine + 0.0137127 dATP + 0.00309647 Putrescine + 0.0792636 L-Histidine + 0.184355 L-Proline + 0.200831 L-Asparagine + 0.00309647 Co2+ + 0.352233 L-Valine + 0.211073 L-Threonine + 0.00309647 Calomide + 0.00309647 10-Formyltetrahydrofolate + 0.00309647 K+ + 0.00309647 Riboflavin + 0.0183263 dGTP + 0.00309647 Mg + 0.00309647 Spermidine + 0.241799 L-Isoleucine + 0.00309647 5-Methyltetrahydrofolate + 0.0183263 dCTP + 0.0137127 TTP + 0.00309647 Siroheme + 0.0250106 Bactoprenyl diphosphate + 0.00309647 Fe2+ + 0.00309647 fe3 + 0.00309647 ACP + 0.00309647 2-Demethylmenaquinone 8 + 0.0250106 core oligosaccharide lipid A + 0.00309647 Menaquinone 8 + 0.010648 phosphatidylethanolamine dioctadecanoyl + 0.010648 Phosphatidylglycerol dioctadecanoyl + 0.00309647 Ubiquinone-8 + 0.0250106 Peptidoglycan polymer (n subunits) + 0.010648 Diisoheptadecanoylphosphatidylethanolamine + 0.010648 Dianteisoheptadecanoylphosphatidylethanolamine + 0.010648 Diisoheptadecanoylphosphatidylglycerol + 0.010648 Dianteisoheptadecanoylphosphatidylglycerol + 0.010648 Stearoylcardiolipin (B. subtilis) + 0.010648 Isoheptadecanoylcardiolipin (B. subtilis) + 0.010648 Anteisoheptadecanoylcardiolipin (B. subtilis) + Protein biosynthesis + DNA replication + RNA transcription => 40 ADP + 39.9969 Phosphate + 0.484596 PPi + 40 H+ + 0.00309647 Dimethylbenzimidazole + 0.00309647 Cobinamide + Biomass + 0.00309647 apo-ACP + 0.0250106 Peptidoglycan polymer (n-1 subunits)